# Metabolic pathways - Chlamydia trachomatis E/11023 (part 1 of 3)
KEGG pathway ctg01100
Organism: Chlamydia trachomatis E/11023 (Prokaryotes > Bacteria > Chlamydiota > Chlamydia)
Derived from the reference map by orthology, which does not show that the pathway is active here.
Class: Pathway map

Fatty acid biosynthesis, elongation (module M00083, complete in this genome)
(1) Acetyl-[acyl-carrier protein] + Malonyl-[acyl-carrier protein] <=> Acetoacetyl-[acp]. Acetyl-[acyl-carrier protein] + Malonyl-[acyl-carrier protein] <=> Acetoacetyl-[acp] + CO2 + Acyl-carrier protein (R04355, EC 2.3.1.179). Catalysed by 3-oxoacyl-[acyl-carrier-protein] synthase II: E11023_04070.
(2) Acetoacetyl-[acp] <=> (3R)-3-Hydroxybutanoyl-[acyl-carrier protein]. (3R)-3-Hydroxybutanoyl-[acyl-carrier protein] + NADP+ <=> Acetoacetyl-[acp] + NADPH + H+ (R04533, EC 1.1.1.100). Catalysed by 3-oxoacyl-[acyl-carrier protein] reductase: fabG (E11023_01220).
(3) (3R)-3-Hydroxybutanoyl-[acyl-carrier protein] <=> But-2-enoyl-[acyl-carrier protein]. (3R)-3-Hydroxybutanoyl-[acyl-carrier protein] <=> But-2-enoyl-[acyl-carrier protein] + H2O (R04428, EC 4.2.1.59). Catalysed by 3-hydroxyacyl-[acyl-carrier-protein] dehydratase: fabZ (E11023_02800).
(4) But-2-enoyl-[acyl-carrier protein] <=> Butyryl-[acp]. Butyryl-[acp] + NAD+ <=> But-2-enoyl-[acyl-carrier protein] + NADH + H+ (R04429, EC 1.3.1.9). Catalysed by enoyl-[acyl-carrier protein] reductase I: E11023_00540. Alternatively: Butyryl-[acp] + NADP+ <=> But-2-enoyl-[acyl-carrier protein] + NADPH + H+ (R04430, EC 1.3.1.10). Catalysed by enoyl-[acyl-carrier protein] reductase I: E11023_00540.
(5) Butyryl-[acp] + Malonyl-[acyl-carrier protein] <=> 3-Oxohexanoyl-[acp]. Butyryl-[acp] + Malonyl-[acyl-carrier protein] <=> 3-Oxohexanoyl-[acp] + CO2 + Acyl-carrier protein (R04952, EC 2.3.1.179). Catalysed by 3-oxoacyl-[acyl-carrier-protein] synthase II: E11023_04070.
(6) 3-Oxohexanoyl-[acp] <=> (3R)-3-Hydroxyhexanoyl-[acyl-carrier protein]. (3R)-3-Hydroxyhexanoyl-[acyl-carrier protein] + NADP+ <=> 3-Oxohexanoyl-[acp] + NADPH + H+ (R04953, EC 1.1.1.100). Catalysed by 3-oxoacyl-[acyl-carrier protein] reductase: fabG.
(7) (3R)-3-Hydroxyhexanoyl-[acyl-carrier protein] <=> trans-Hex-2-enoyl-[acp]. (3R)-3-Hydroxyhexanoyl-[acyl-carrier protein] <=> trans-Hex-2-enoyl-[acp] + H2O (R04954, EC 4.2.1.59). Catalysed by 3-hydroxyacyl-[acyl-carrier-protein] dehydratase: fabZ.
(8) trans-Hex-2-enoyl-[acp] <=> Hexanoyl-[acp]. Hexanoyl-[acp] + NAD+ <=> trans-Hex-2-enoyl-[acp] + NADH + H+ (R04955, EC 1.3.1.9). Catalysed by enoyl-[acyl-carrier protein] reductase I: E11023_00540. Alternatively: Hexanoyl-[acp] + NADP+ <=> trans-Hex-2-enoyl-[acp] + NADPH + H+ (R04956, EC 1.3.1.10). Catalysed by enoyl-[acyl-carrier protein] reductase I: E11023_00540.
(9) Hexanoyl-[acp] + Malonyl-[acyl-carrier protein] <=> 3-Oxooctanoyl-[acp]. Hexanoyl-[acp] + Malonyl-[acyl-carrier protein] <=> 3-Oxooctanoyl-[acp] + CO2 + Acyl-carrier protein (R04957, EC 2.3.1.179). Catalysed by 3-oxoacyl-[acyl-carrier-protein] synthase II: E11023_04070.
(10) 3-Oxooctanoyl-[acp] <=> (3R)-3-Hydroxyoctanoyl-[acyl-carrier protein]. (3R)-3-Hydroxyoctanoyl-[acyl-carrier protein] + NADP+ <=> 3-Oxooctanoyl-[acp] + NADPH + H+ (R04536, EC 1.1.1.100). Catalysed by 3-oxoacyl-[acyl-carrier protein] reductase: fabG.
(11) (3R)-3-Hydroxyoctanoyl-[acyl-carrier protein] <=> trans-Oct-2-enoyl-[acp]. (3R)-3-Hydroxyoctanoyl-[acyl-carrier protein] <=> trans-Oct-2-enoyl-[acp] + H2O (R04537, EC 4.2.1.59). Catalysed by 3-hydroxyacyl-[acyl-carrier-protein] dehydratase: fabZ.
(12) trans-Oct-2-enoyl-[acp] <=> Octanoyl-[acp]. Octanoyl-[acp] + NAD+ <=> trans-Oct-2-enoyl-[acp] + NADH + H+ (R04958, EC 1.3.1.9). Catalysed by enoyl-[acyl-carrier protein] reductase I: E11023_00540. Alternatively: Octanoyl-[acp] + NADP+ <=> trans-Oct-2-enoyl-[acp] + NADPH + H+ (R04959, EC 1.3.1.10). Catalysed by enoyl-[acyl-carrier protein] reductase I: E11023_00540.
(13) Octanoyl-[acp] + Malonyl-[acyl-carrier protein] <=> 3-Oxodecanoyl-[acp]. Octanoyl-[acp] + Malonyl-[acyl-carrier protein] <=> 3-Oxodecanoyl-[acp] + CO2 + Acyl-carrier protein (R04960, EC 2.3.1.179). Catalysed by 3-oxoacyl-[acyl-carrier-protein] synthase II: E11023_04070.
(14) 3-Oxodecanoyl-[acp] <=> (3R)-3-Hydroxydecanoyl-[acyl-carrier protein]. (3R)-3-Hydroxydecanoyl-[acyl-carrier protein] + NADP+ <=> 3-Oxodecanoyl-[acp] + NADPH (R04534, EC 1.1.1.100). Catalysed by 3-oxoacyl-[acyl-carrier protein] reductase: fabG.
(15) (3R)-3-Hydroxydecanoyl-[acyl-carrier protein] <=> trans-Dec-2-enoyl-[acp]. (3R)-3-Hydroxydecanoyl-[acyl-carrier protein] <=> trans-Dec-2-enoyl-[acp] + H2O (R04535, EC 4.2.1.59). Catalysed by 3-hydroxyacyl-[acyl-carrier-protein] dehydratase: fabZ.
(16) trans-Dec-2-enoyl-[acp] <=> Decanoyl-[acp]. Decanoyl-[acp] + NAD+ <=> trans-Dec-2-enoyl-[acp] + NADH + H+ (R04961, EC 1.3.1.9). Catalysed by enoyl-[acyl-carrier protein] reductase I: E11023_00540. Alternatively: Decanoyl-[acp] + NADP+ <=> trans-Dec-2-enoyl-[acp] + NADPH + H+ (R04962, EC 1.3.1.10). Catalysed by enoyl-[acyl-carrier protein] reductase I: E11023_00540.
(17) Decanoyl-[acp] + Malonyl-[acyl-carrier protein] <=> 3-Oxododecanoyl-[acp]. Decanoyl-[acp] + Malonyl-[acyl-carrier protein] <=> 3-Oxododecanoyl-[acp] + CO2 + Acyl-carrier protein (R04963, EC 2.3.1.179). Catalysed by 3-oxoacyl-[acyl-carrier-protein] synthase II: E11023_04070.
(18) 3-Oxododecanoyl-[acp] <=> (3R)-3-Hydroxydodecanoyl-[acyl-carrier protein]. (3R)-3-Hydroxydodecanoyl-[acyl-carrier protein] + NADP+ <=> 3-Oxododecanoyl-[acp] + NADPH + H+ (R04964, EC 1.1.1.100). Catalysed by 3-oxoacyl-[acyl-carrier protein] reductase: fabG.
(19) (3R)-3-Hydroxydodecanoyl-[acyl-carrier protein] <=> trans-Dodec-2-enoyl-[acp]. (3R)-3-Hydroxydodecanoyl-[acyl-carrier protein] <=> trans-Dodec-2-enoyl-[acp] + H2O (R04965, EC 4.2.1.59). Catalysed by 3-hydroxyacyl-[acyl-carrier-protein] dehydratase: fabZ.
(20) trans-Dodec-2-enoyl-[acp] <=> Dodecanoyl-[acyl-carrier protein]. Dodecanoyl-[acyl-carrier protein] + NAD+ <=> trans-Dodec-2-enoyl-[acp] + NADH + H+ (R04724, EC 1.3.1.9). Catalysed by enoyl-[acyl-carrier protein] reductase I: E11023_00540. Alternatively: Dodecanoyl-[acyl-carrier protein] + NADP+ <=> trans-Dodec-2-enoyl-[acp] + NADPH + H+ (R04725, EC 1.3.1.10). Catalysed by enoyl-[acyl-carrier protein] reductase I: E11023_00540.
(21) Dodecanoyl-[acyl-carrier protein] + Malonyl-[acyl-carrier protein] <=> 3-Oxotetradecanoyl-[acp]. Dodecanoyl-[acyl-carrier protein] + Malonyl-[acyl-carrier protein] <=> 3-Oxotetradecanoyl-[acp] + CO2 + Acyl-carrier protein (R04726, EC 2.3.1.179). Catalysed by 3-oxoacyl-[acyl-carrier-protein] synthase II: E11023_04070.
(22) 3-Oxotetradecanoyl-[acp] <=> (3R)-3-Hydroxytetradecanoyl-[acyl-carrier protein]. (3R)-3-Hydroxytetradecanoyl-[acyl-carrier protein] + NADP+ <=> 3-Oxotetradecanoyl-[acp] + NADPH + H+ (R04566, EC 1.1.1.100). Catalysed by 3-oxoacyl-[acyl-carrier protein] reductase: fabG.
(23) (3R)-3-Hydroxytetradecanoyl-[acyl-carrier protein] <=> trans-Tetradec-2-enoyl-[acp]. (3R)-3-Hydroxytetradecanoyl-[acyl-carrier protein] <=> trans-Tetradec-2-enoyl-[acp] + H2O (R04568, EC 4.2.1.59). Catalysed by 3-hydroxyacyl-[acyl-carrier-protein] dehydratase: fabZ.
(24) trans-Tetradec-2-enoyl-[acp] <=> Tetradecanoyl-[acp]. Tetradecanoyl-[acp] + NAD+ <=> trans-Tetradec-2-enoyl-[acp] + NADH + H+ (R04966, EC 1.3.1.9). Catalysed by enoyl-[acyl-carrier protein] reductase I: E11023_00540. Alternatively: Tetradecanoyl-[acp] + NADP+ <=> trans-Tetradec-2-enoyl-[acp] + NADPH + H+ (R04967, EC 1.3.1.10). Catalysed by enoyl-[acyl-carrier protein] reductase I: E11023_00540.
(25) Tetradecanoyl-[acp] + Malonyl-[acyl-carrier protein] <=> 3-Oxohexadecanoyl-[acp]. Tetradecanoyl-[acp] + Malonyl-[acyl-carrier protein] <=> 3-Oxohexadecanoyl-[acp] + CO2 + Acyl-carrier protein (R04968, EC 2.3.1.179). Catalysed by 3-oxoacyl-[acyl-carrier-protein] synthase II: E11023_04070.
(26) 3-Oxohexadecanoyl-[acp] <=> (3R)-3-Hydroxypalmitoyl-[acyl-carrier protein]. (3R)-3-Hydroxypalmitoyl-[acyl-carrier protein] + NADP+ <=> 3-Oxohexadecanoyl-[acp] + NADPH + H+ (R04543, EC 1.1.1.100). Catalysed by 3-oxoacyl-[acyl-carrier protein] reductase: fabG.
(27) (3R)-3-Hydroxypalmitoyl-[acyl-carrier protein] <=> trans-Hexadec-2-enoyl-[acp]. (3R)-3-Hydroxypalmitoyl-[acyl-carrier protein] <=> trans-Hexadec-2-enoyl-[acp] + H2O (R04544, EC 4.2.1.59). Catalysed by 3-hydroxyacyl-[acyl-carrier-protein] dehydratase: fabZ.
(28) trans-Hexadec-2-enoyl-[acp] <=> Hexadecanoyl-[acp]. Hexadecanoyl-[acp] + NAD+ <=> trans-Hexadec-2-enoyl-[acp] + NADH + H+ (R04969, EC 1.3.1.9). Catalysed by enoyl-[acyl-carrier protein] reductase I: E11023_00540. Alternatively: Hexadecanoyl-[acp] + NADP+ <=> trans-Hexadec-2-enoyl-[acp] + NADPH + H+ (R04970, EC 1.3.1.10). Catalysed by enoyl-[acyl-carrier protein] reductase I: E11023_00540.

Pentose phosphate pathway (Pentose phosphate cycle) (module M00004, complete in this genome)
(1) beta-D-Glucose 6-phosphate <=> D-Glucono-1,5-lactone 6-phosphate. beta-D-Glucose 6-phosphate + NADP+ <=> D-Glucono-1,5-lactone 6-phosphate + NADPH + H+ (R02736, EC 1.1.1.363, 1.1.1.49). Catalysed by glucose-6-phosphate 1-dehydrogenase: E11023_00955. Alternatively: beta-D-Glucose 6-phosphate + NAD+ <=> D-Glucono-1,5-lactone 6-phosphate + NADH + H+ (R10907, EC 1.1.1.363). Catalysed by glucose-6-phosphate 1-dehydrogenase: E11023_00955.
(2) D-Glucono-1,5-lactone 6-phosphate <=> 6-Phospho-D-gluconate. D-Glucono-1,5-lactone 6-phosphate + H2O <=> 6-Phospho-D-gluconate (R02035, EC 3.1.1.31). Catalysed by 6-phosphogluconolactonase: E11023_00960.
(3) 6-Phospho-D-gluconate <=> D-Ribulose 5-phosphate. 6-Phospho-D-gluconate + NADP+ <=> D-Ribulose 5-phosphate + CO2 + NADPH + H+ (R01528, EC 1.1.1.44). Catalysed by 6-phosphogluconate dehydrogenase: E11023_00335. Alternatively: 6-Phospho-D-gluconate + NAD+ <=> D-Ribulose 5-phosphate + CO2 + NADH + H+ (R10221, EC 1.1.1.343). Catalysed by 6-phosphogluconate dehydrogenase: E11023_00335.
(4) D-Ribulose 5-phosphate <=> D-Xylulose 5-phosphate (R01529, EC 5.1.3.1). Catalysed by ribulose-phosphate 3-epimerase: E11023_00630.
(5) From the product of step 3: D-Ribulose 5-phosphate <=> D-Ribose 5-phosphate. D-Ribose 5-phosphate <=> D-Ribulose 5-phosphate (R01056, EC 5.3.1.6). Catalysed by ribose 5-phosphate isomerase A: E11023_01095.
(6) D-Ribose 5-phosphate + D-Xylulose 5-phosphate <=> Sedoheptulose 7-phosphate + D-Glyceraldehyde 3-phosphate. Sedoheptulose 7-phosphate + D-Glyceraldehyde 3-phosphate <=> D-Ribose 5-phosphate + D-Xylulose 5-phosphate (R01641, EC 2.2.1.1). Catalysed by transketolase: E11023_03965.
(7) Sedoheptulose 7-phosphate + D-Glyceraldehyde 3-phosphate <=> D-Erythrose 4-phosphate + D-Fructose 6-phosphate (R08575, EC 2.2.1.2). Catalysed by transaldolase: E11023_01610.
(8) D-Erythrose 4-phosphate + D-Xylulose 5-phosphate <=> D-Fructose 6-phosphate + D-Glyceraldehyde 3-phosphate. D-Fructose 6-phosphate + D-Glyceraldehyde 3-phosphate <=> D-Erythrose 4-phosphate + D-Xylulose 5-phosphate (R01067, EC 2.2.1.1). Catalysed by transketolase: E11023_03965.
(9) D-Fructose 6-phosphate <=> alpha-D-Glucose 6-phosphate. alpha-D-Glucose 6-phosphate <=> D-Fructose 6-phosphate (R13199, EC 5.3.1.9). Catalysed by glucose-6-phosphate isomerase: pgi (E11023_01970).
(10) alpha-D-Glucose 6-phosphate <=> beta-D-Glucose 6-phosphate (R02739, EC 5.3.1.9). Catalysed by glucose-6-phosphate isomerase: pgi.

Heme biosynthesis, plants and bacteria, glutamate => heme (module M00121, complete in this genome)
(1) L-Glutamate <=> L-Glutamyl-tRNA(Glu). tRNA(Glu) + L-Glutamate + ATP <=> L-Glutamyl-tRNA(Glu) + Diphosphate + AMP (R05578, EC 6.1.1.17). Catalysed by glutamyl-tRNA synthetase: gltX (E11023_02325).
(2) L-Glutamyl-tRNA(Glu) <=> (S)-4-Amino-5-oxopentanoate. L-Glutamyl-tRNA(Glu) + NADPH + H+ <=> (S)-4-Amino-5-oxopentanoate + tRNA(Glu) + NADP+ (R04109, EC 1.2.1.70). Catalysed by glutamyl-tRNA reductase: hemA (E11023_03495).
(3) (S)-4-Amino-5-oxopentanoate <=> 5-Aminolevulinate. 5-Aminolevulinate <=> (S)-4-Amino-5-oxopentanoate (R02272, EC 5.4.3.8). Catalysed by glutamate-1-semialdehyde 2,1-aminomutase: E11023_01080.
(4) 5-Aminolevulinate <=> Porphobilinogen. 2 5-Aminolevulinate <=> Porphobilinogen + 2 H2O (R00036, EC 4.2.1.24). Catalysed by porphobilinogen synthase: E11023_03340.
(5) Porphobilinogen <=> Hydroxymethylbilane. 4 Porphobilinogen + H2O <=> Hydroxymethylbilane + 4 Ammonia (R00084, EC 2.5.1.61). Catalysed by hydroxymethylbilane synthase: E11023_01545.
(6) Hydroxymethylbilane <=> Uroporphyrinogen III. Hydroxymethylbilane <=> Uroporphyrinogen III + H2O (R03165, EC 4.2.1.75). Catalysed by uroporphyrinogen-III synthase: hemD (E11023_02260).
(7) Uroporphyrinogen III <=> Coproporphyrinogen III. Uroporphyrinogen III <=> Coproporphyrinogen III + 4 CO2 (R03197, EC 4.1.1.37). Catalysed by uroporphyrinogen decarboxylase: hemE (E11023_03945).
(8) Coproporphyrinogen III <=> Protoporphyrinogen IX. Coproporphyrinogen III + 2 S-Adenosyl-L-methionine <=> Protoporphyrinogen IX + 2 CO2 + 2 L-Methionine + 2 5'-Deoxyadenosine (R06895, EC 1.3.98.3). Catalysed by oxygen-independent coproporphyrinogen III oxidase: E11023_03940.
(9) Protoporphyrinogen IX <=> Protoporphyrin. Protoporphyrinogen IX + 3 Oxygen <=> Protoporphyrin + 3 Hydrogen peroxide (R03222, EC 1.3.3.4). Catalysed by protoporphyrinogen/coproporphyrinogen III oxidase: E11023_03935.
(10) Protoporphyrin <=> Heme. Protoporphyrin + Fe2+ <=> Heme + 2 H+ (R00310, EC 4.98.1.1). Catalysed by protoporphyrin/coproporphyrin ferrochelatase: hemH (E11023_02560).

Tetrahydrofolate biosynthesis, mediated by ribA and trpF, GTP => THF (module M00840, complete in this genome)
(1) GTP <=> 2,5-Diamino-6-(5-phospho-D-ribosylamino)pyrimidin-4(3H)-one. GTP + 4 H2O <=> Formate + 2,5-Diamino-6-(5-phospho-D-ribosylamino)pyrimidin-4(3H)-one + 2 Orthophosphate (R00425, EC 3.5.4.25). Catalysed by 3,4-dihydroxy 2-butanone 4-phosphate synthase / GTP cyclohydrolase II: E11023_03860.
(2) 2,5-Diamino-6-(5-phospho-D-ribosylamino)pyrimidin-4(3H)-one <=> Dihydroneopterin phosphate. 2,5-Diamino-6-(5-phospho-D-ribosylamino)pyrimidin-4(3H)-one <=> Dihydroneopterin phosphate + H2O (R11072, EC 4.2.1.160). Catalysed by 2,5-diamino-6-(5-phospho-D-ribosylamino)pyrimidin-4(3H)-one isomerase/dehydratase: E11023_01700.
(3) Dihydroneopterin phosphate <=> 7,8-Dihydroneopterin. Reaction R04621. No gene is listed for this step.
(4) 7,8-Dihydroneopterin <=> 6-(Hydroxymethyl)-7,8-dihydropterin. 7,8-Dihydroneopterin <=> Glycolaldehyde + 6-(Hydroxymethyl)-7,8-dihydropterin (R03504, EC 4.1.2.25). Catalysed by 7,8-dihydroneopterin aldolase/epimerase/oxygenase: E11023_03225.
(5) 6-(Hydroxymethyl)-7,8-dihydropterin <=> 6-Hydroxymethyl-7,8-dihydropterin diphosphate. ATP + 6-(Hydroxymethyl)-7,8-dihydropterin <=> AMP + 6-Hydroxymethyl-7,8-dihydropterin diphosphate (R03503, EC 2.7.6.3). Catalysed by 2-amino-4-hydroxy-6-hydroxymethyldihydropteridine diphosphokinase / dihydropteroate synthase: E11023_03220.
(6) From the product of step 4: 6-(Hydroxymethyl)-7,8-dihydropterin <=> Dihydropteroate. 6-(Hydroxymethyl)-7,8-dihydropterin + 4-Aminobenzoate <=> Dihydropteroate + H2O (R03066, EC 2.5.1.15). Catalysed by 2-amino-4-hydroxy-6-hydroxymethyldihydropteridine diphosphokinase / dihydropteroate synthase: E11023_03220.
(7) From the product of step 5: 6-Hydroxymethyl-7,8-dihydropterin diphosphate <=> Dihydropteroate. 6-Hydroxymethyl-7,8-dihydropterin diphosphate + 4-Aminobenzoate <=> Diphosphate + Dihydropteroate (R03067, EC 2.5.1.15). Catalysed by 2-amino-4-hydroxy-6-hydroxymethyldihydropteridine diphosphokinase / dihydropteroate synthase: E11023_03220.
(8) Dihydropteroate <=> Dihydrofolate. ATP + Dihydropteroate + L-Glutamate <=> ADP + Orthophosphate + Dihydrofolate (R02237, EC 6.3.2.12, 6.3.2.17). Catalysed by dihydrofolate synthase / folylpolyglutamate synthase: E11023_03210.
(9) Dihydrofolate <=> Tetrahydrofolate. Tetrahydrofolate + NAD+ <=> Dihydrofolate + NADH + H+ (R00936, EC 1.5.1.3). Catalysed by dihydrofolate reductase: E11023_03215. Alternatively: Tetrahydrofolate + NADP+ <=> Dihydrofolate + NADPH + H+ (R00939, EC 1.5.1.3). Catalysed by dihydrofolate reductase: E11023_03215.

Deoxyribonucleotide biosynthesis, ADP/GDP/CDP/UDP => dATP/dGTP/dCTP/dUTP (module M00053, complete in this genome)
(1) ADP <=> dADP. dADP + Thioredoxin disulfide + H2O <=> Thioredoxin + ADP (R02017, EC 1.17.4.1). Catalysed by ribonucleoside-diphosphate reductase alpha chain: E11023_04400; ribonucleoside-diphosphate reductase beta chain: E11023_04405.
(2) dADP <=> dATP. ATP + dADP <=> ADP + dATP (R01137, EC 2.7.4.6). Catalysed by nucleoside-diphosphate kinase: ndk (E11023_02640).
(3) New starting compound: GDP <=> dGDP. dGDP + Thioredoxin disulfide + H2O <=> GDP + Thioredoxin (R02019, EC 1.17.4.1). Catalysed by ribonucleoside-diphosphate reductase alpha chain: E11023_04400; ribonucleoside-diphosphate reductase beta chain: E11023_04405.
(4) dGDP <=> dGTP. ATP + dGDP <=> ADP + dGTP (R01857, EC 2.7.4.6). Catalysed by nucleoside-diphosphate kinase: ndk.
(5) New starting compound: CDP <=> dCDP. dCDP + Thioredoxin disulfide + H2O <=> Thioredoxin + CDP (R02024, EC 1.17.4.1). Catalysed by ribonucleoside-diphosphate reductase alpha chain: E11023_04400; ribonucleoside-diphosphate reductase beta chain: E11023_04405.
(6) dCDP <=> dCTP. ATP + dCDP <=> ADP + dCTP (R02326, EC 2.7.4.6). Catalysed by nucleoside-diphosphate kinase: ndk.
(7) New starting compound: UDP <=> dUDP. dUDP + Thioredoxin disulfide + H2O <=> Thioredoxin + UDP (R02018, EC 1.17.4.1). Catalysed by ribonucleoside-diphosphate reductase alpha chain: E11023_04400; ribonucleoside-diphosphate reductase beta chain: E11023_04405.
(8) dUDP <=> dUTP. ATP + dUDP <=> ADP + dUTP (R02331, EC 2.7.4.6). Catalysed by nucleoside-diphosphate kinase: ndk.

Shikimate pathway, phosphoenolpyruvate + erythrose-4P => chorismate (module M00022, complete in this genome)
(1) Phosphoenolpyruvate + D-Erythrose 4-phosphate <=> 2-Dehydro-3-deoxy-D-arabino-heptonate 7-phosphate. Phosphoenolpyruvate + D-Erythrose 4-phosphate + H2O <=> 2-Dehydro-3-deoxy-D-arabino-heptonate 7-phosphate + Orthophosphate (R01826, EC 2.5.1.54). Catalysed by 3-deoxy-7-phosphoheptulonate synthase: E11023_01990.
(2) 2-Dehydro-3-deoxy-D-arabino-heptonate 7-phosphate <=> 3-Dehydroquinate. 2-Dehydro-3-deoxy-D-arabino-heptonate 7-phosphate <=> 3-Dehydroquinate + Orthophosphate (R03083, EC 4.2.3.4). Catalysed by 3-dehydroquinate synthase: aroB (E11023_01930).
(3) 3-Dehydroquinate <=> 3-Dehydroshikimate. 3-Dehydroquinate <=> 3-Dehydroshikimate + H2O (R03084, EC 4.2.1.10). Catalysed by 3-dehydroquinate dehydratase / shikimate dehydrogenase: aroDE (E11023_01935).
(4) 3-Dehydroshikimate <=> Shikimate. Shikimate + NADP+ <=> 3-Dehydroshikimate + NADPH + H+ (R02413, EC 1.1.1.25). Catalysed by 3-dehydroquinate dehydratase / shikimate dehydrogenase: aroDE.
(5) Shikimate <=> Shikimate 3-phosphate. ATP + Shikimate <=> ADP + Shikimate 3-phosphate (R02412, EC 2.7.1.71). Catalysed by shikimate kinase: E11023_01920.
(6) Shikimate 3-phosphate <=> 5-O-(1-Carboxyvinyl)-3-phosphoshikimate. Phosphoenolpyruvate + Shikimate 3-phosphate <=> Orthophosphate + 5-O-(1-Carboxyvinyl)-3-phosphoshikimate (R03460, EC 2.5.1.19). Catalysed by 3-phosphoshikimate 1-carboxyvinyltransferase: E11023_01915.
(7) 5-O-(1-Carboxyvinyl)-3-phosphoshikimate <=> Chorismate. 5-O-(1-Carboxyvinyl)-3-phosphoshikimate <=> Chorismate + Orthophosphate (R01714, EC 4.2.3.5). Catalysed by chorismate synthase: E11023_01925.

UDP-MurNAc biosynthesis, Fru-6P => UDP-MurNAc (module M00995, complete in this genome)
(1) D-Fructose 6-phosphate <=> D-Glucosamine 6-phosphate. L-Glutamine + D-Fructose 6-phosphate <=> L-Glutamate + D-Glucosamine 6-phosphate (R00768, EC 2.6.1.16). Catalysed by glutamine---fructose-6-phosphate transaminase (isomerizing): E11023_04340.
(2) D-Glucosamine 6-phosphate <=> alpha-D-Glucosamine 1-phosphate. alpha-D-Glucosamine 1-phosphate <=> D-Glucosamine 6-phosphate (R02060, EC 5.4.2.10). Catalysed by phosphoglucosamine mutase: glmM (E11023_04335).
(3) alpha-D-Glucosamine 1-phosphate <=> N-Acetyl-alpha-D-glucosamine 1-phosphate. Acetyl-CoA + alpha-D-Glucosamine 1-phosphate <=> CoA + N-Acetyl-alpha-D-glucosamine 1-phosphate (R05332, EC 2.3.1.157). Catalysed by bifunctional UDP-N-acetylglucosamine pyrophosphorylase / glucosamine-1-phosphate N-acetyltransferase: E11023_03315.
(4) N-Acetyl-alpha-D-glucosamine 1-phosphate <=> UDP-N-acetyl-alpha-D-glucosamine. UTP + N-Acetyl-alpha-D-glucosamine 1-phosphate <=> Diphosphate + UDP-N-acetyl-alpha-D-glucosamine (R00416, EC 2.7.7.23). Catalysed by UDP-N-acetylglucosamine/UDP-N-acetylgalactosamine diphosphorylase: E11023_03770; bifunctional UDP-N-acetylglucosamine pyrophosphorylase / glucosamine-1-phosphate N-acetyltransferase: E11023_03315.
(5) UDP-N-acetyl-alpha-D-glucosamine <=> UDP-N-acetyl-3-(1-carboxyvinyl)-D-glucosamine. Phosphoenolpyruvate + UDP-N-acetyl-alpha-D-glucosamine <=> UDP-N-acetyl-3-(1-carboxyvinyl)-D-glucosamine + Orthophosphate (R00660, EC 2.5.1.7). Catalysed by UDP-N-acetylglucosamine 1-carboxyvinyltransferase: E11023_02390.
(6) UDP-N-acetyl-3-(1-carboxyvinyl)-D-glucosamine <=> UDP-N-acetylmuramate. UDP-N-acetylmuramate + NAD+ <=> UDP-N-acetyl-3-(1-carboxyvinyl)-D-glucosamine + NADH + H+ (R03191, EC 1.3.1.98). Catalysed by UDP-N-acetylmuramate dehydrogenase: murB (E11023_04420). Alternatively: UDP-N-acetylmuramate + NADP+ <=> UDP-N-acetyl-3-(1-carboxyvinyl)-D-glucosamine + NADPH + H+ (R03192, EC 1.3.1.98). Catalysed by UDP-N-acetylmuramate dehydrogenase: murB.

Glycolysis, core module involving three-carbon compounds (module M00002, complete in this genome)
(1) Glycerone phosphate <=> D-Glyceraldehyde 3-phosphate. D-Glyceraldehyde 3-phosphate <=> Glycerone phosphate (R01015, EC 5.3.1.1). Catalysed by triosephosphate isomerase (TIM): tpiA (E11023_01705).
(2) D-Glyceraldehyde 3-phosphate <=> 3-Phospho-D-glyceroyl phosphate. D-Glyceraldehyde 3-phosphate + Orthophosphate + NAD+ <=> 3-Phospho-D-glyceroyl phosphate + NADH + H+ (R01061, EC 1.2.1.12). Catalysed by glyceraldehyde 3-phosphate dehydrogenase (phosphorylating): E11023_02665.
(3) 3-Phospho-D-glyceroyl phosphate <=> 3-Phospho-D-glycerate. ATP + 3-Phospho-D-glycerate <=> ADP + 3-Phospho-D-glyceroyl phosphate (R01512, EC 2.7.2.3). Catalysed by phosphoglycerate kinase: pgk (E11023_03655).
(4) 3-Phospho-D-glycerate <=> 2-Phospho-D-glycerate. 2-Phospho-D-glycerate <=> 3-Phospho-D-glycerate (R01518, EC 5.4.2.11). Catalysed by 2,3-bisphosphoglycerate-dependent phosphoglycerate mutase: E11023_03810.
(5) 2-Phospho-D-glycerate <=> Phosphoenolpyruvate. 2-Phospho-D-glycerate <=> Phosphoenolpyruvate + H2O (R00658, EC 4.2.1.11). Catalysed by enolase 1/2/3: eno (E11023_03080).
(6) Phosphoenolpyruvate <=> Pyruvate. ATP + Pyruvate <=> ADP + Phosphoenolpyruvate (R00200, EC 2.7.1.40). Catalysed by pyruvate kinase: E11023_01730.

Pyrimidine ribonucleotide biosynthesis, UMP => UDP/UTP,CDP/CTP (module M00052, complete in this genome)
(1) UMP <=> UDP. ATP + UMP <=> ADP + UDP (R00158, EC 2.7.4.22). Catalysed by uridylate kinase: pyrH (E11023_03575).
(2) UDP <=> UTP. ATP + UDP <=> ADP + UTP (R00156, EC 2.7.4.6). Catalysed by nucleoside-diphosphate kinase: ndk.
(3) UTP <=> CTP. ATP + UTP + Ammonia <=> ADP + Orthophosphate + CTP (R00571, EC 6.3.4.2). Catalysed by CTP synthase: pyrG (E11023_00945). Alternatively: ATP + UTP + L-Glutamine + H2O <=> ADP + Orthophosphate + CTP + L-Glutamate (R00573, EC 6.3.4.2). Catalysed by CTP synthase: pyrG.
(4) CTP <=> CDP. ATP + CDP <=> ADP + CTP (R00570, EC 2.7.4.6). Catalysed by nucleoside-diphosphate kinase: ndk.

Fatty acid biosynthesis, initiation (module M00082, complete in this genome)
(1) Acetyl-CoA <=> Malonyl-CoA. ATP + Acetyl-CoA + HCO3- <=> ADP + Orthophosphate + Malonyl-CoA (R00742, EC 6.4.1.2). Catalysed by acetyl-CoA carboxylase, biotin carboxylase subunit: E11023_00645; acetyl-CoA carboxylase carboxyl transferase subunit alpha: E11023_01370; acetyl-CoA carboxylase carboxyl transferase subunit beta: E11023_01515; acetyl-CoA carboxylase biotin carboxyl carrier protein: E11023_00640.
(2) Malonyl-CoA <=> Malonyl-[acyl-carrier protein]. Malonyl-CoA + Acyl-carrier protein <=> CoA + Malonyl-[acyl-carrier protein] (R01626, EC 2.3.1.39). Catalysed by [acyl-carrier-protein] S-malonyltransferase: E11023_01225.
(3) From the substrate of step 1: Acetyl-CoA <=> Acetyl-[acyl-carrier protein]. Reaction R01624. No gene is listed for this step.
(4) Acetyl-[acyl-carrier protein] + Malonyl-[acyl-carrier protein] <=> Acetoacetyl-[acp]. Reaction R04355 (E11023_04070), as in step 1 of module M00083.
  Alternative to steps 3-4: Acetyl-CoA + Malonyl-[acyl-carrier protein] <=> Acetoacetyl-[acp]. Acetyl-CoA + Malonyl-[acyl-carrier protein] <=> Acetoacetyl-[acp] + CoA + CO2 (R10707, EC 2.3.1.180). Catalysed by 3-oxoacyl-[acyl-carrier-protein] synthase III: E11023_01230.

Phosphatidylethanolamine (PE) biosynthesis, PA => PS => PE (module M00093, complete in this genome)
(1) Phosphatidate <=> CDP-diacylglycerol. CTP + Phosphatidate <=> Diphosphate + CDP-diacylglycerol (R01799, EC 2.7.7.41). Catalysed by phosphatidate cytidylyltransferase: E11023_02370.
(2) CDP-diacylglycerol <=> Phosphatidylserine. CDP-diacylglycerol + L-Serine <=> CMP + Phosphatidylserine (R01800, EC 2.7.8.8). Catalysed by CDP-diacylglycerol---serine O-phosphatidyltransferase: E11023_04395.
(3) Phosphatidylserine <=> Phosphatidylethanolamine. Phosphatidylserine <=> Phosphatidylethanolamine + CO2 (R02055, EC 4.1.1.65). Catalysed by phosphatidylserine decarboxylase: E11023_03685.

Glycogen biosynthesis, glucose-1P => glycogen/starch (module M00854, complete in this genome)
(1) D-Glucose 1-phosphate <=> UDP-glucose. Reaction R00289. No gene is listed for this step.
(2) UDP-glucose <=> Amylose. Reaction R00292. No gene is listed for this step.
(3) From the substrate of step 1: D-Glucose 1-phosphate <=> ADP-glucose. ATP + D-Glucose 1-phosphate <=> Diphosphate + ADP-glucose (R00948, EC 2.7.7.27). Catalysed by glucose-1-phosphate adenylyltransferase: E11023_02580.
(4) ADP-glucose <=> Amylose. ADP-glucose + Amylose <=> ADP + Amylose (R02421, EC 2.4.1.21). Catalysed by starch synthase: glgA (E11023_04230).
(5) Amylose <=> Starch (R02110, EC 2.4.1.18). Catalysed by 1,4-alpha-glucan branching enzyme: E11023_04615.

Reductive pentose phosphate cycle (Calvin cycle) (module M00165, partly present)
(1) CO2 + D-Ribulose 1,5-bisphosphate <=> 3-Phospho-D-glycerate. Reaction R00024. No gene is listed for this step.
(2) 3-Phospho-D-glycerate <=> 3-Phospho-D-glyceroyl phosphate. Reaction R01512 (pgk), as in step 3 of module M00002.
(3) 3-Phospho-D-glyceroyl phosphate <=> D-Glyceraldehyde 3-phosphate. Reaction R01061 (E11023_02665), as in step 2 of module M00002.
(4) D-Glyceraldehyde 3-phosphate <=> Glycerone phosphate. Reaction R01015 (tpiA), as in step 1 of module M00002.
(5) D-Glyceraldehyde 3-phosphate + Glycerone phosphate <=> D-Fructose 1,6-bisphosphate. D-Fructose 1,6-bisphosphate <=> Glycerone phosphate + D-Glyceraldehyde 3-phosphate (R01068, EC 4.1.2.13). Catalysed by fructose-bisphosphate aldolase, class I: E11023_01105.
(6) D-Fructose 1,6-bisphosphate <=> D-Fructose 6-phosphate. Reaction R00762. No gene is listed for this step.
(7) D-Fructose 6-phosphate + D-Glyceraldehyde 3-phosphate <=> D-Erythrose 4-phosphate + D-Xylulose 5-phosphate. Reaction R01067 (E11023_03965), as in step 8 of module M00004.
(8) D-Erythrose 4-phosphate + Glycerone phosphate <=> Sedoheptulose 1,7-bisphosphate. Sedoheptulose 1,7-bisphosphate <=> Glycerone phosphate + D-Erythrose 4-phosphate (R01829, EC 4.1.2.13). Catalysed by fructose-bisphosphate aldolase, class I: E11023_01105.
(9) From the product of step 7: D-Erythrose 4-phosphate + D-Fructose 6-phosphate <=> Sedoheptulose 7-phosphate + D-Glyceraldehyde 3-phosphate. Reaction R08575 (E11023_01610), as in step 7 of module M00004.
(10) From the product of step 8: Sedoheptulose 1,7-bisphosphate <=> Sedoheptulose 7-phosphate. Reaction R01845. No gene is listed for this step.
(11) Sedoheptulose 7-phosphate + D-Glyceraldehyde 3-phosphate <=> D-Ribose 5-phosphate + D-Xylulose 5-phosphate. Reaction R01641 (E11023_03965), as in step 6 of module M00004.
(12) D-Ribose 5-phosphate <=> D-Ribulose 5-phosphate. Reaction R01056 (E11023_01095), as in step 5 of module M00004.
(13) From the product of step 11: D-Xylulose 5-phosphate <=> D-Ribulose 5-phosphate. Reaction R01529 (E11023_00630), as in step 4 of module M00004.
(14) D-Ribulose 5-phosphate <=> D-Ribulose 1,5-bisphosphate. Reaction R01523. No gene is listed for this step.

Riboflavin biosynthesis, plants and bacteria, GTP => riboflavin/FMN/FAD (module M00125, partly present)
(1) GTP <=> 2,5-Diamino-6-(5-phospho-D-ribosylamino)pyrimidin-4(3H)-one. Reaction R00425 (E11023_03860), as in step 1 of module M00840.
(2) 2,5-Diamino-6-(5-phospho-D-ribosylamino)pyrimidin-4(3H)-one <=> 5-Amino-6-(5'-phosphoribosylamino)uracil. 2,5-Diamino-6-(5-phospho-D-ribosylamino)pyrimidin-4(3H)-one + H2O <=> 5-Amino-6-(5'-phosphoribosylamino)uracil + Ammonia (R03459, EC 3.5.4.26). Catalysed by diaminohydroxyphosphoribosylaminopyrimidine deaminase / 5-amino-6-(5-phosphoribosylamino)uracil reductase: E11023_03855.
(3) 5-Amino-6-(5'-phosphoribosylamino)uracil <=> 5-Amino-6-(5'-phospho-D-ribitylamino)uracil. 5-Amino-6-(5'-phospho-D-ribitylamino)uracil + NADP+ <=> 5-Amino-6-(5'-phosphoribosylamino)uracil + NADPH + H+ (R03458, EC 1.1.1.193). Catalysed by diaminohydroxyphosphoribosylaminopyrimidine deaminase / 5-amino-6-(5-phosphoribosylamino)uracil reductase: E11023_03855.
